AGORA2 Acinetobacter radioresistens NIPH 2130: Transport, periplasmatic (part 2 of 2)
Organism: Acinetobacter radioresistens NIPH 2130
301 reactions.

reaction | equation | compartment | EC | gene rule | PMID
guanine transport in via proton symport, periplasmatic | Guanine [periplasm] + H+ [periplasm] => Guanine [cytosol] + H+ [cytosol] | several | - | - | -
Water diffusion extracellular to periplasm | H2O [extracellular space] <=> H2O [periplasm] | several | - | - | -
H2O Transport via Diffusion, periplasmatic | H2O [periplasm] <=> H2O [cytosol] | several | - | - | -
Malonate diffusion extracellular to periplasm | Malonate [extracellular space] <=> Malonate [periplasm] | several | - | - | -
Transport of malonate [extraorganism-cytosol](secondary symport), periplasmatic | Malonate [periplasm] + Sodium [periplasm] <=> Malonate [cytosol] + Sodium [cytosol] | several | - | - | -
Hexadecanoate (n-C16:0) diffusion extracellular to periplasm | Hexadecanoate (n-C16:0) [extracellular space] <=> Hexadecanoate (n-C16:0) [periplasm] | several | - | - | -
Hexadecanoate transport via proton symport, periplasmatic | H+ [periplasm] + Hexadecanoate (n-C16:0) [periplasm] => H+ [cytosol] + Hexadecanoate (n-C16:0) [cytosol] | several | - | - | -
hexanesulfonate diffusion extracellular to periplasm | hexanesulfonate [extracellular space] <=> hexanesulfonate [periplasm] | several | - | - | -
hexanesulfonate transport via ABC system, periplasmatic | ATP [cytosol] + H2O [cytosol] + hexanesulfonate [periplasm] => ADP [cytosol] + H+ [cytosol] + hexanesulfonate [cytosol] + phosphate [cytosol] | several | - | - | -
Mercury (Hg+2) ABC transporter, periplasmatic | ATP [cytosol] + H2O [cytosol] + Hg2+ [cytosol] => ADP [cytosol] + H+ [cytosol] + Hg2+ [periplasm] + phosphate [cytosol] | several | - | - | -
Hg2+ diffusion extracellular to periplasm | Hg2+ [extracellular space] <=> Hg2+ [periplasm] | several | - | - | -
L-histidine diffusion extracellular to periplasm | L-histidine [extracellular space] <=> L-histidine [periplasm] | several | - | - | -
L-histidine reversible transport via proton symport, periplasmatic | H+ [periplasm] + L-histidine [periplasm] <=> H+ [cytosol] + L-histidine [cytosol] | several | - | - | -
Hypoxanthine diffusion extracellular to periplasm | Hypoxanthine [extracellular space] <=> Hypoxanthine [periplasm] | several | - | - | -
Hypoxanthine transport irreversible, periplasmatic | Hypoxanthine [periplasm] => Hypoxanthine [cytosol] | several | - | - | -
proton diffusion extracellular to periplasm | H+ [extracellular space] <=> H+ [periplasm] | several | - | - | -
L-isoleucine diffusion extracellular to periplasm | L-isoleucine [extracellular space] <=> L-isoleucine [periplasm] | several | - | - | -
L-isoleucine reversible transport via proton symport, periplasmatic | H+ [periplasm] + L-isoleucine [periplasm] <=> H+ [cytosol] + L-isoleucine [cytosol] | several | - | - | -
Isethionic acid diffusion extracellular to periplasm | Isethionic acid [extracellular space] <=> Isethionic acid [periplasm] | several | - | - | -
isethionate transport via ABC system, periplasmatic | ATP [cytosol] + H2O [cytosol] + Isethionic acid [periplasm] => ADP [cytosol] + H+ [cytosol] + Isethionic acid [cytosol] + phosphate [cytosol] | several | - | - | -
D-lactate diffusion extracellular to periplasm | D-lactate [extracellular space] <=> D-lactate [periplasm] | several | - | - | -
D-Lactate Transport via Proton Symport, periplasmatic | H+ [periplasm] + D-lactate [periplasm] <=> H+ [cytosol] + D-lactate [cytosol] | several | - | - | -
L-lactate diffusion extracellular to periplasm | L-lactate [extracellular space] <=> L-lactate [periplasm] | several | - | - | -
L-Lactate Reversible Transport via Proton Symport, periplasmatic | H+ [periplasm] + L-lactate [periplasm] <=> H+ [cytosol] + L-lactate [cytosol] | several | - | - | -
L-cysteate(1-) diffusion extracellular to periplasm | L-cysteate(1-) [extracellular space] <=> L-cysteate(1-) [periplasm] | several | - | - | -
L-cysteate transport via ABC system, periplasmatic | L-cysteate(1-) [periplasm] + ATP [cytosol] + H2O [cytosol] => L-cysteate(1-) [cytosol] + ADP [cytosol] + H+ [cytosol] + phosphate [cytosol] | several | - | - | -
L-leucine diffusion extracellular to periplasm | L-leucine [extracellular space] <=> L-leucine [periplasm] | several | - | - | -
L-leucine reversible transport via proton symport, periplasmatic | H+ [periplasm] + L-leucine [periplasm] <=> H+ [cytosol] + L-leucine [cytosol] | several | - | - | -
L-lysine diffusion extracellular to periplasm | L-lysine [extracellular space] <=> L-lysine [periplasm] | several | - | - | -
L-lysine transport out via proton antiport (cytoplasm to extracellular), periplasmatic | H+ [periplasm] + L-lysine [cytosol] => H+ [cytosol] + L-lysine [periplasm] | several | - | - | -
Maltose diffusion extracellular to periplasm | Maltose [extracellular space] <=> Maltose [periplasm] | several | - | - | -
maltose transport via PEP:Pyr PTS, periplasmatic | Maltose [periplasm] + Phosphoenolpyruvate [cytosol] => Maltose 6-phosphate [cytosol] + Pyruvate [cytosol] | several | - | - | -
(S)-malate(2-) diffusion extracellular to periplasm | L-malate [extracellular space] <=> L-malate [periplasm] | several | - | - | -
L-malate reversible transport via proton symport, periplasmatic | H+ [periplasm] + L-malate [periplasm] <=> H+ [cytosol] + L-malate [cytosol] | several | - | - | -
D-Mannose diffusion extracellular to periplasm | D-Mannose [extracellular space] <=> D-Mannose [periplasm] | several | - | - | -
D-mannose transport via PEP:Pyr PTS, periplasmatic | D-Mannose [periplasm] + Phosphoenolpyruvate [cytosol] => D-Mannose 6-phosphate [cytosol] + Pyruvate [cytosol] | several | - | - | -
methanol diffusion extracellular to periplasm | methanol [extracellular space] <=> methanol [periplasm] | several | - | - | -
Methanol Diffusion, periplasmatic | methanol [periplasm] <=> methanol [cytosol] | several | - | - | -
L-methionyl-L-alanine diffusion extracellular to periplasm | L-methionyl-L-alanine [extracellular space] <=> L-methionyl-L-alanine [periplasm] | several | - | - | -
L-methionyl-L-alanine transport via ABC system, periplasmatic | ATP [cytosol] + H2O [cytosol] + L-methionyl-L-alanine [periplasm] => ADP [cytosol] + H+ [cytosol] + L-methionyl-L-alanine [cytosol] + phosphate [cytosol] | several | - | - | -
L-methionine-R-sulfoxide diffusion extracellular to periplasm | L-methionine-R-sulfoxide [extracellular space] <=> L-methionine-R-sulfoxide [periplasm] | several | - | - | -
L-methionine R-oxide transport via ABC system, periplasmatic | ATP [cytosol] + H2O [cytosol] + L-methionine-R-sulfoxide [periplasm] => ADP [cytosol] + H+ [cytosol] + L-methionine-R-sulfoxide [cytosol] + phosphate [cytosol] | several | - | - | -
L-Methionine Sulfoxide diffusion extracellular to periplasm | L-Methionine Sulfoxide [extracellular space] <=> L-Methionine Sulfoxide [periplasm] | several | - | - | -
L-methionine S-oxide transport via ABC system, periplasmatic | ATP [cytosol] + H2O [cytosol] + L-Methionine Sulfoxide [periplasm] => ADP [cytosol] + H+ [cytosol] + L-Methionine Sulfoxide [cytosol] + phosphate [cytosol] | several | - | - | -
D-Methionine diffusion extracellular to periplasm | D-Methionine [extracellular space] <=> D-Methionine [periplasm] | several | - | - | -
D-methionine transport via ABC system, periplasmatic | ATP [cytosol] + H2O [cytosol] + D-Methionine [periplasm] => ADP [cytosol] + H+ [cytosol] + D-Methionine [cytosol] + phosphate [cytosol] | several | - | - | -
L-methionine diffusion extracellular to periplasm | L-methionine [extracellular space] <=> L-methionine [periplasm] | several | - | - | -
L-methionine transport via ABC system, periplasmatic | ATP [cytosol] + H2O [cytosol] + L-methionine [periplasm] => ADP [cytosol] + H+ [cytosol] + L-methionine [cytosol] + phosphate [cytosol] | several | - | - | -
L-methionine reversible transport via proton symport, periplasmatic | H+ [periplasm] + L-methionine [periplasm] <=> H+ [cytosol] + L-methionine [cytosol] | several | - | - | -
magnesium diffusion extracellular to periplasm | magnesium [extracellular space] <=> magnesium [periplasm] | several | - | - | -
magnesium transport via ABC system, periplasmatic | ATP [cytosol] + H2O [cytosol] + magnesium [periplasm] => ADP [cytosol] + H+ [cytosol] + magnesium [cytosol] + phosphate [cytosol] | several | - | - | -
magnesium transport in/out via permease (no H+), periplasmatic | magnesium [cytosol] <=> magnesium [periplasm] | several | - | - | -
Menaquinone Secretion/ Uptake (Menaquinone 8), periplasmatic | Menaquinone 8 [cytosol] <=> Menaquinone 8 [periplasm] | several | - | - | -
Menaquinone 8 diffusion extracellular to periplasm | Menaquinone 8 [extracellular space] <=> Menaquinone 8 [periplasm] | several | - | - | -
Mn2+ diffusion extracellular to periplasm | Mn2+ [extracellular space] <=> Mn2+ [periplasm] | several | - | - | -
manganese transport in via proton symport, periplasmatic | H+ [periplasm] + Mn2+ [periplasm] => H+ [cytosol] + Mn2+ [cytosol] | several | - | - | -
D-Mannitol diffusion extracellular to periplasm | D-Mannitol [extracellular space] <=> D-Mannitol [periplasm] | several | - | - | -
mannitol transport via PEP:Pyr PTS, periplasmatic | D-Mannitol [periplasm] + Phosphoenolpyruvate [cytosol] => D-Mannitol 1-phosphate [cytosol] + Pyruvate [cytosol] | several | - | - | -
3-(n-Morpholino)Propanesulfonic Acid diffusion extracellular to periplasm | 3-(n-Morpholino)Propanesulfonic Acid [extracellular space] <=> 3-(n-Morpholino)Propanesulfonic Acid [periplasm] | several | - | - | -
MOPS transport via ABC system, periplasmatic | ATP [cytosol] + H2O [cytosol] + 3-(n-Morpholino)Propanesulfonic Acid [periplasm] => ADP [cytosol] + H+ [cytosol] + 3-(n-Morpholino)Propanesulfonic Acid [cytosol] + phosphate [cytosol] | several | - | - | -
methanesulfonate diffusion extracellular to periplasm | methanesulfonate [extracellular space] <=> methanesulfonate [periplasm] | several | - | - | -
methanesulfonate transport via ABC system (periplasm), periplasmatic | ATP [cytosol] + H2O [cytosol] + methanesulfonate [periplasm] => ADP [cytosol] + H+ [cytosol] + methanesulfonate [cytosol] + phosphate [cytosol] | several | - | - | -
Sodium diffusion extracellular to periplasm | Sodium [extracellular space] <=> Sodium [periplasm] | several | - | - | -
Nicotinic acid transport by proton symport reversible, periplasmatic | H+ [cytosol] + Nicotinate [cytosol] <=> H+ [periplasm] + Nicotinate [periplasm] | several | - | - | -
Nicotinate diffusion extracellular to periplasm | Nicotinate [extracellular space] <=> Nicotinate [periplasm] | several | - | - | -
Nitrosochloramphenicol diffusion extracellular to periplasm | Nitrosochloramphenicol [extracellular space] <=> Nitrosochloramphenicol [periplasm] | several | - | - | -
Nitrosochloramphenicol transport, reversible, hypothetical reaction, periplasmatic | Nitrosochloramphenicol [periplasm] <=> Nitrosochloramphenicol [cytosol] | several | - | - | -
Transport of Ammonium ion, periplasmatic | Ammonium [periplasm] <=> Ammonium [cytosol] | several | - | - | -
Ammonium diffusion extracellular to periplasm | Ammonium [extracellular space] <=> Ammonium [periplasm] | several | - | - | -
Nitrite diffusion extracellular to periplasm | Nitrite [extracellular space] <=> Nitrite [periplasm] | several | - | - | -
Nitrate diffusion extracellular to periplasm | Nitrate [extracellular space] <=> Nitrate [periplasm] | several | - | - | -
nitrate transport in via proton symport, periplasmatic | H+ [periplasm] + Nitrate [periplasm] => H+ [cytosol] + Nitrate [cytosol] | several | - | - | -
nitrate transport in via nitrite antiport, periplasmatic | Nitrite [cytosol] + Nitrate [periplasm] => Nitrite [periplasm] + Nitrate [cytosol] | several | - | - | -
Nitrazepam, Benzalin, Neozepam diffusion extracellular to periplasm | Nitrazepam, Benzalin, Neozepam [extracellular space] <=> Nitrazepam, Benzalin, Neozepam [periplasm] | several | - | - | -
Nitrazepam transport, reversible, hypothetical reaction, periplasmatic | Nitrazepam, Benzalin, Neozepam [periplasm] <=> Nitrazepam, Benzalin, Neozepam [cytosol] | several | - | - | -
O2 diffusion extracellular to periplasm | O2 [extracellular space] <=> O2 [periplasm] | several | - | - | -
O2 Transport (Diffusion), periplasmatic | O2 [periplasm] <=> O2 [cytosol] | several | - | - | -
octadecanoate (n-C18:0) diffusion extracellular to periplasm | octadecanoate (n-C18:0) [extracellular space] <=> octadecanoate (n-C18:0) [periplasm] | several | - | - | -
Octadecanoate transport via proton symport, periplasmatic | H+ [periplasm] + octadecanoate (n-C18:0) [periplasm] => H+ [cytosol] + octadecanoate (n-C18:0) [cytosol] | several | - | - | -
Oxalate secretion by diffusion, periplasmatic | oxalate(2-) [cytosol] => oxalate(2-) [periplasm] | several | - | - | -
oxalate(2-) diffusion extracellular to periplasm | oxalate(2-) [extracellular space] <=> oxalate(2-) [periplasm] | several | - | - | -
Lead diffusion extracellular to periplasm | Lead [extracellular space] <=> Lead [periplasm] | several | - | - | -
Lead (Pb+2) ABC transporter, periplasmatic | ATP [cytosol] + H2O [cytosol] + Lead [cytosol] => ADP [cytosol] + H+ [cytosol] + Lead [periplasm] + phosphate [cytosol] | several | - | - | -
Protoheme diffusion extracellular to periplasm | Protoheme [extracellular space] <=> Protoheme [periplasm] | several | - | - | -
Heme transport via ABC system, periplasmatic | ATP [cytosol] + H2O [cytosol] + Protoheme [periplasm] => ADP [cytosol] + H+ [cytosol] + Protoheme [cytosol] + phosphate [cytosol] | several | - | - | -
L-phenylalanine diffusion extracellular to periplasm | L-phenylalanine [extracellular space] <=> L-phenylalanine [periplasm] | several | - | - | -
L-phenylalanine reversible transport via proton symport, periplasmatic | H+ [periplasm] + L-phenylalanine [periplasm] <=> H+ [cytosol] + L-phenylalanine [cytosol] | several | - | - | -
Pimelate diffusion extracellular to periplasm | Pimelate [extracellular space] <=> Pimelate [periplasm] | several | - | - | -
pimelate transport via diffusion, reversible, periplasmatic | Pimelate [periplasm] <=> Pimelate [cytosol] | several | - | - | -
phosphate transport via ABC system, periplasmatic | ATP [cytosol] + H2O [cytosol] + phosphate [periplasm] => ADP [cytosol] + H+ [cytosol] + 2 phosphate [cytosol] | several | - | - | -
PIt6b irreversible, periplasmatic | H+ [periplasm] + phosphate [periplasm] => H+ [cytosol] + phosphate [cytosol] | several | - | - | -
PIt7ir, periplasmatic | 3 Sodium [periplasm] + phosphate [periplasm] => 3 Sodium [cytosol] + phosphate [cytosol] | several | - | - | -
hydrogenphosphate diffusion extracellular to periplasm | phosphate [extracellular space] <=> phosphate [periplasm] | several | - | - | -
(R)-Pantothenate diffusion extracellular to periplasm | (R)-Pantothenate [extracellular space] <=> (R)-Pantothenate [periplasm] | several | - | - | -
Pantothenate sodium symporter, periplasmatic | Sodium [periplasm] + (R)-Pantothenate [periplasm] => Sodium [cytosol] + (R)-Pantothenate [cytosol] | several | - | - | -
propionate diffusion extracellular to periplasm | Propionate [extracellular space] <=> Propionate [periplasm] | several | - | - | -
propionate transport in via proton symport irreversible, periplasmatic | H+ [periplasm] + Propionate [periplasm] => H+ [cytosol] + Propionate [cytosol] | several | - | - | -
Propionate transport via proton symport reversible, periplasmatic | H+ [cytosol] + Propionate [cytosol] <=> H+ [periplasm] + Propionate [periplasm] | several | - | - | -
Diphosphate export via proton symport, periplasmatic | H+ [cytosol] + Diphosphate [cytosol] => H+ [periplasm] + Diphosphate [periplasm] | several | - | - | -
Diphosphate diffusion extracellular to periplasm | Diphosphate [extracellular space] <=> Diphosphate [periplasm] | several | - | - | -
L-proline diffusion extracellular to periplasm | L-proline [extracellular space] <=> L-proline [periplasm] | several | - | - | -
Transport of Proline via Pat4, periplasmatic | L-proline [periplasm] <=> L-proline [cytosol] | several | - | - | -
L proline transport in via proton symport, periplasmatic | H+ [periplasm] + L-proline [periplasm] => H+ [cytosol] + L-proline [cytosol] | several | - | - | -
Na+/Proline-L Symporter, periplasmatic | Sodium [periplasm] + L-proline [periplasm] => Sodium [cytosol] + L-proline [cytosol] | several | - | - | -
Pyridoxamine diffusion extracellular to periplasm | Pyridoxamine [extracellular space] <=> Pyridoxamine [periplasm] | several | - | - | -
Pyridoxamine transport via ECF transporter, periplasmatic | ATP [cytosol] + H2O [cytosol] + Pyridoxamine [periplasm] => ADP [cytosol] + H+ [cytosol] + phosphate [cytosol] + Pyridoxamine [cytosol] | several | - | - | -
Pyridoxine diffusion extracellular to periplasm | Pyridoxine [extracellular space] <=> Pyridoxine [periplasm] | several | - | - | -
Pyridoxine transport via ECF transporter, periplasmatic | ATP [cytosol] + H2O [cytosol] + Pyridoxine [periplasm] => ADP [cytosol] + H+ [cytosol] + phosphate [cytosol] + Pyridoxine [cytosol] | several | - | - | -
Pyridoxal diffusion extracellular to periplasm | Pyridoxal [extracellular space] <=> Pyridoxal [periplasm] | several | - | - | -
Pyridoxal transport via ECF transporter, periplasmatic | ATP [cytosol] + H2O [cytosol] + Pyridoxal [periplasm] => ADP [cytosol] + H+ [cytosol] + phosphate [cytosol] + Pyridoxal [cytosol] | several | - | - | -
Ubiquinone-8 uptake via ABC transporter, periplasmatic | ATP [cytosol] + H2O [cytosol] + Ubiquinone-8 [periplasm] => ADP [cytosol] + H+ [cytosol] + phosphate [cytosol] + Ubiquinone-8 [cytosol] | several | - | - | -
Ubiquinone-8 diffusion extracellular to periplasm | Ubiquinone-8 [extracellular space] <=> Ubiquinone-8 [periplasm] | several | - | - | -
Salicin diffusion extracellular to periplasm | Salicin [extracellular space] <=> Salicin [periplasm] | several | - | - | -
salicin transport via PEP:Pyr PTS, periplasmatic | Phosphoenolpyruvate [cytosol] + Salicin [periplasm] => Pyruvate [cytosol] + Salicin 6-phosphate [cytosol] | several | - | - | -
D-glucitol diffusion extracellular to periplasm | D-glucitol [extracellular space] <=> D-glucitol [periplasm] | several | - | - | -
D sorbitol transport via PEPPyr PTS, periplasmatic | Phosphoenolpyruvate [cytosol] + D-glucitol [periplasm] => Pyruvate [cytosol] + D-Sorbitol 6-phosphate [cytosol] | several | - | - | -
D-serine diffusion extracellular to periplasm | D-serine [extracellular space] <=> D-serine [periplasm] | several | - | - | -
d_Serine transport via proton symport, periplasmatic | H+ [periplasm] + D-serine [periplasm] <=> H+ [cytosol] + D-serine [cytosol] | several | - | - | -
L-serine diffusion extracellular to periplasm | L-serine [extracellular space] <=> L-serine [periplasm] | several | - | - | -
L-serine reversible transport via proton symport, periplasmatic | H+ [periplasm] + L-serine [periplasm] <=> H+ [cytosol] + L-serine [cytosol] | several | - | - | -
Siroheme diffusion extracellular to periplasm | Siroheme [extracellular space] <=> Siroheme [periplasm] | several | - | - | -
Siroheme transport via ABC system, periplasmatic | ATP [cytosol] + H2O [cytosol] + Siroheme [periplasm] => ADP [cytosol] + H+ [cytosol] + phosphate [cytosol] + Siroheme [cytosol] | several | - | - | -
sulfate diffusion extracellular to periplasm | sulfate [extracellular space] <=> sulfate [periplasm] | several | - | - | -
sulfate transport in via proton symport, periplasmatic | H+ [periplasm] + sulfate [periplasm] <=> H+ [cytosol] + sulfate [cytosol] | several | - | - | -
sulfate transport via ABC system, periplasmatic | ATP [cytosol] + H2O [cytosol] + sulfate [periplasm] => ADP [cytosol] + H+ [cytosol] + phosphate [cytosol] + sulfate [cytosol] | several | 3.6.3.25 | - | -
Spermidine diffusion extracellular to periplasm | Spermidine [extracellular space] <=> Spermidine [periplasm] | several | - | - | -
spermidine transport via ABC system, periplasmatic | ATP [cytosol] + H2O [cytosol] + Spermidine [periplasm] => ADP [cytosol] + H+ [cytosol] + phosphate [cytosol] + Spermidine [cytosol] | several | 3.6.3.31 | - | -
Dopamine transport out via proton symport, periplasmatic | H+ [cytosol] + Serotonin [cytosol] => H+ [periplasm] + Serotonin [periplasm] | several | - | - | -
serotonin(1+) diffusion extracellular to periplasm | Serotonin [extracellular space] <=> Serotonin [periplasm] | several | - | - | -
Succinate diffusion extracellular to periplasm | Succinate [extracellular space] <=> Succinate [periplasm] | several | - | - | -
succinate transport via proton symport, periplasmatic | H+ [periplasm] + Succinate [periplasm] <=> H+ [cytosol] + Succinate [cytosol] | several | - | - | -
Sucrose diffusion extracellular to periplasm | Sucrose [extracellular space] <=> Sucrose [periplasm] | several | - | - | -
sucrose transport via PEP:Pyr PTS, periplasmatic | Phosphoenolpyruvate [cytosol] + Sucrose [periplasm] => Pyruvate [cytosol] + Sucrose 6-phosphate [cytosol] | several | - | - | -
sulfoacetate diffusion extracellular to periplasm | sulfoacetate [extracellular space] <=> sulfoacetate [periplasm] | several | - | - | -
sulfoacetate transport via ABC system, periplasmatic | ATP [cytosol] + H2O [cytosol] + sulfoacetate [periplasm] => ADP [cytosol] + H+ [cytosol] + phosphate [cytosol] + sulfoacetate [cytosol] | several | - | - | -
Taurine diffusion extracellular to periplasm | Taurine [extracellular space] <=> Taurine [periplasm] | several | - | - | -
taurine transport via ABC system, periplasmatic | ATP [cytosol] + H2O [cytosol] + Taurine [periplasm] => ADP [cytosol] + H+ [cytosol] + phosphate [cytosol] + Taurine [cytosol] | several | 3.6.3.36 | - | -
Trehalose diffusion extracellular to periplasm | Trehalose [extracellular space] <=> Trehalose [periplasm] | several | - | - | -
trehalose transport via PEP:Pyr PTS, periplasmatic | Phosphoenolpyruvate [cytosol] + Trehalose [periplasm] => Pyruvate [cytosol] + alpha,alpha-Trehalose 6-phosphate [cytosol] | several | 2.7.1.69 | - | -
L-tryptophan diffusion extracellular to periplasm | L-tryptophan [extracellular space] <=> L-tryptophan [periplasm] | several | - | - | -
L-tryptophan reversible transport via proton symport, periplasmatic | H+ [periplasm] + L-tryptophan [periplasm] <=> H+ [cytosol] + L-tryptophan [cytosol] | several | - | - | -
Tryptamine transport out via proton symport, periplasmatic | H+ [cytosol] + Tryptamine [cytosol] => H+ [periplasm] + Tryptamine [periplasm] | several | - | - | -
Tryptamine diffusion extracellular to periplasm | Tryptamine [extracellular space] <=> Tryptamine [periplasm] | several | - | - | -
thiosulfate(2-) diffusion extracellular to periplasm | thiosulfate(2-) [extracellular space] <=> thiosulfate(2-) [periplasm] | several | - | - | -
thiosulfate transport via ABC system, periplasmatic | ATP [cytosol] + H2O [cytosol] + thiosulfate(2-) [periplasm] => ADP [cytosol] + H+ [cytosol] + phosphate [cytosol] + thiosulfate(2-) [cytosol] | several | 3.6.3.25 | - | -
tetradecanoate (n-C14:0) diffusion extracellular to periplasm | tetradecanoate (n-C14:0) [extracellular space] <=> tetradecanoate (n-C14:0) [periplasm] | several | - | - | -
Tetradecanoate transport via proton symport, periplasmatic | H+ [periplasm] + tetradecanoate (n-C14:0) [periplasm] => H+ [cytosol] + tetradecanoate (n-C14:0) [cytosol] | several | - | - | -
L-tyrosine diffusion extracellular to periplasm | L-tyrosine [extracellular space] <=> L-tyrosine [periplasm] | several | - | - | -
L-tyrosine reversible transport via proton symport, periplasmatic | H+ [periplasm] + L-tyrosine [periplasm] <=> H+ [cytosol] + L-tyrosine [cytosol] | several | - | - | -
uracil diffusion extracellular to periplasm | uracil [extracellular space] <=> uracil [periplasm] | several | - | - | -
uracil transport in via proton symport, periplasmatic | H+ [periplasm] + uracil [periplasm] => H+ [cytosol] + uracil [cytosol] | several | - | - | -
L-valine diffusion extracellular to periplasm | L-valine [extracellular space] <=> L-valine [periplasm] | several | - | - | -
L-valine reversible transport via proton symport, periplasmatic | H+ [periplasm] + L-valine [periplasm] <=> H+ [cytosol] + L-valine [cytosol] | several | - | - | -
Xanthine diffusion extracellular to periplasm | Xanthine [extracellular space] <=> Xanthine [periplasm] | several | - | - | -
xanthine transport in via proton symport, periplasmatic | H+ [periplasm] + Xanthine [periplasm] => H+ [cytosol] + Xanthine [cytosol] | several | - | - | -